One subsystem of 1224745.3 (emmamglass/PATHGENN), a genome-scale metabolic model of Clostridioides difficile BJ08: 6 reactions and 4 genes.
The model file names no subsystems; reactions are grouped by the subsystem or pathway that their identifiers have in BiGG, VMH, KEGG or MetaCyc, so a group may be only a fragment of its pathway.
Gene identifiers with a prefix, such as mgy:MGMSRv2__3679, appear to be sequence matches in KEGG and can belong to other species.

reaction | equation | compartment | EC | gene rule | PMID
Dienelactone Hydrolase | 2-Chloro-5-methyl-cis-dienelactone + H2O ⇌ 2-Chloro-5-methylmaleylacetate + H+ | cytosol | 3.1.1.45 | mgy:MGMSRv2__3679 or pla:Plav_2252 | -
Dienelactone Hydrolase | 3-Chloro-2-methylmaleylacetate + H+ → 3-Chloro-2-methyldienelactone + H2O | cytosol | 3.1.1.45 | mgy:MGMSRv2__3679 or pla:Plav_2252 | -
4-Methylmuconolactone lyase (decyclizing) | 4-Methylmuconolactone → H+ + 3-Methyl-cis,cis-muconate | cytosol | 5.5.1.1, 5.5.1.7 | psuu:Psuf_018500 | -
muconate cycloisomerase | 3-Methyl-cis,cis-muconate + H+ ⇌ 3-Methylmuconolactone | cytosol | 5.5.1.1 | psuu:Psuf_018500 | -
Toluene,NADPH:oxogen oxidoreductase (2-hydroxylating) | Toluol + NADPH + O2 + H+ → o-Cresol + H2O + NADP | cytosol | 1.14.13.7 | marj:MARI_05380 | -
o-Cresol,NADPH:oxogen oxidoreductase (2-hydroxylating) | NADPH + O2 + H+ + o-Cresol → 3-Methylcatechol + H2O + NADP | cytosol | 1.14.13.7 | marj:MARI_05380 | -

Genes: mgy:MGMSRv2__3679, pla:Plav_2252, psuu:Psuf_018500, marj:MARI_05380

Subsystem: Toluene degradation